One subsystem of AGORA2 Helicobacter pylori Hp P 26, a genome-scale metabolic model of Helicobacter pylori Hp P 26, version 2.01: 10 reactions and 11 genes.
Reactions are grouped by the subsystem they have in other AGORA2 strains.

reaction | equation | compartment | EC | gene rule | PMID
Carbamoyl-Phosphate Synthase (Glutamine-Hydrolysing) | 2 ATP + L-glutamine + H2O + Bicarbonate => 2 ADP + Carbamoyl phosphate + L-glutamate + 2 H+ + phosphate | cytoplasm | 6.3.5.5 | 992085.3.1583_1.peg or 992085.3.882_4.peg | -
aspartate carbamoyltransferase | L-aspartate + Carbamoyl phosphate => N-Carbamoyl-L-aspartate + H+ + phosphate | cytoplasm | 2.1.3.2 | 992085.3.454_5.peg | -
Dihydroorotase | (S)-dihydroorotate + H2O <=> N-Carbamoyl-L-aspartate + H+ | cytoplasm | 3.5.2.3 | 992085.3.1212_6.peg | -
CTP Synthase (Glutamine) | ATP + L-glutamine + H2O + UTP => ADP + CTP + L-glutamate + 2 H+ + phosphate | cytoplasm | 6.3.4.2 | 992085.3.435_19.peg | -
dihydoorotic acid dehydrogenase (quinone8) | (S)-dihydroorotate + Ubiquinone-8 => Orotate + Ubiquinol-8 | cytoplasm | 1.3.5.2 | 992085.3.530_7.peg | -
Orotidine-5-phosphate pyrophosphate phosphoribosyltransferase | Orotate + 5-Phospho-alpha-D-ribose 1-diphosphate => Orotidine 5-phosphate + Diphosphate | cytoplasm | 2.4.2.10 | 992085.3.905_13.peg | -
Orotidine-5-Phosphate Decarboxylase | H+ + Orotidine 5-phosphate => CO2 + UMP | cytoplasm | 4.1.1.23 | 992085.3.84_14.peg | -
dihydroorotic acid (menaquinone-8) | (S)-dihydroorotate + Menaquinone 8 => Menaquinol 8 + Orotate | cytoplasm | 1.3.5.2 | 992085.3.530_7.peg | -
thymidine kinase GTPThymidine | GTP + Thymidine => dTMP + GDP + H+ | cytoplasm | 2.7.1.21 | - | -
yUMP synthetase | alpha-D-Ribose 5-phosphate + uracil <=> H2O + Pseudouridine 5-phosphate | cytoplasm | 4.2.1.70 | (AYS55_RS03475 and unknown genes and AYS55_RS06550 and AYS55_RS05345 and unknown genes | -

Genes: 992085.3.454_5.peg, 992085.3.1583_1.peg, 992085.3.882_4.peg, 992085.3.435_19.peg, 992085.3.530_7.peg, 992085.3.1212_6.peg, 992085.3.84_14.peg, 992085.3.905_13.peg, AYS55_RS03475, AYS55_RS06550, AYS55_RS05345

Subsystem: Pyrimidine synthesis